One subsystem of 2702.169 (emmamglass/bacterialvaginosis_interactions), a genome-scale metabolic model of Gardnerella vaginalis: 3 reactions and 3 genes.
The model file names no subsystems; reactions are grouped by the subsystem or pathway that their identifiers have in BiGG, VMH, KEGG or MetaCyc, so a group may be only a fragment of its pathway.
The model names genes by KEGG entries, such as gvg:HMPREF0421_20564. These are probably homologs, not this organism's own genes.

1. Complex_II, EC 1.3.5.1
   Q + Succinate ⇌ Fumarate + QH2  (cytosol)
   Genes: gvg:HMPREF0421_20564 or gvh:HMPREF9231_0611

2. Fumarate Hydratase, EC 4.2.1.2
   L-Malate ⇌ H2O + Fumarate  (cytosol)
   Genes: ccv:CCV52592_0433

3. Acetyl-Coa:Oxaloacetate C-Acetyltransferase [(Pro-S)-Carboxymethyl-Forming, Adp-Phosphorylating], EC 2.3.3.8
   Citrate + ATP + CoA ⇌ ADP + Phosphate + Acetyl-CoA + Oxaloacetate  (cytosol)

Genes: gvg:HMPREF0421_20564, gvh:HMPREF9231_0611, ccv:CCV52592_0433

Subsystem: Citrate cycle (TCA cycle)